Organism: Neisseria cinerea ATCC 14685
Category: Metabolite Pathway / Metabolic
Propagated by homology from SMP0000959

## Summary
The metabolism of pyrimidines begins with L-glutamine interacting with water molecule and a hydrogen carbonate through an ATP driven carbamoyl phosphate synthetase resulting in a hydrogen ion, an ADP, a phosphate, an L-glutamic acid and a carbamoyl phosphate. The latter compound interacts with an L-aspartic acid through a aspartate transcarbamylase resulting in a phosphate, a hydrogen ion and a N-carbamoyl-L-aspartate. The latter compound interacts with a hydrogen ion through a dihydroorotase resulting in the release of a water molecule and a 4,5-dihydroorotic acid. This compound interacts with an ubiquinone-1 through a dihydroorotate dehydrogenase, type 2 resulting in a release of an ubiquinol-1 and an orotic acid. The orotic acid then interacts with a phosphoribosyl pyrophosphate through a orotate phosphoribosyltransferase resulting in a pyrophosphate and an orotidylic acid. The latter compound then interacts with a hydrogen ion through an orotidine-5 '-phosphate decarboxylase, resulting in an release of carbon dioxide and an Uridine 5' monophosphate. The Uridine 5' monophosphate process to get phosphorylated by an ATP driven UMP kinase resulting in the release of an ADP and an Uridine 5--diphosphate. Uridine 5-diphosphate can be metabolized in multiple ways in order to produce a Deoxyuridine triphosphate. 1.-Uridine 5-diphosphate interacts with a reduced thioredoxin through a ribonucleoside diphosphate reductase 1 resulting in the release of a water molecule and an oxidized thioredoxin and an dUDP. The dUDP is then phosphorylated by an ATP through a nucleoside diphosphate kinase resulting in the release of an ADP and a DeoxyUridine triphosphate. 2.-Uridine 5-diphosphate interacts with a reduced NrdH glutaredoxin-like protein through a Ribonucleoside-diphosphate reductase 1 resulting in a release of a water molecule, an oxidized NrdH glutaredoxin-like protein and a dUDP. The dUDP is then phosphorylated by an ATP through a nucleoside diphosphate kinase resulting in the release of an ADP and a DeoxyUridine triphosphate. 3.-Uridine 5-diphosphate is phosphorylated by an ATP-driven nucleoside diphosphate kinase resulting in an ADP and an Uridinetriphosphate. The latter compound interacts with a reduced flavodoxin through ribonucleoside-triphosphate reductase resulting in the release of an oxidized flavodoxin, a water molecule and a Deoxyuridine triphosphate 4.-Uridine 5-diphosphate is phosphorylated by an ATP-driven nucleoside diphosphate kinase resulting in an ADP and an Uridinetriphosphate The uridine triphosphate interacts with a L-glutamine and a water molecule through an ATP driven CTP synthase resulting in an ADP, a phosphate, a hydrogen ion, an L-glutamic acid and a cytidine triphosphate. The cytidine triphosphate interacts with a reduced flavodoxin through a ribonucleoside-triphosphate reductase resulting in the release of a water molecule, an oxidized flavodoxin and a dCTP. The dCTP interacts with a water molecule and a hydrogen ion through a dCTP deaminase resulting in a release of an ammonium molecule and a Deoxyuridine triphosphate. 5.-Uridine 5-diphosphate is phosphorylated by an ATP-driven nucleoside diphosphate kinase resulting in an ADP and an Uridinetriphosphate The uridine triphosphate interacts with a L-glutamine and a water molecule through an ATP driven CTP synthase resulting in an ADP, a phosphate, a hydrogen ion, an L-glutamic acid and a cytidine triphosphate. The cytidine triphosphate then interacts spontaneously with a water molecule resulting in the release of a phosphate, a hydrogen ion and a CDP. The CDP then interacts with a reduced NrdH glutaredoxin-like protein through a ribonucleoside-diphosphate reductase 2 resulting in the release of a water molecule, an oxidized NrdH glutaredoxin-like protein and a dCDP. The dCDP is then phosphorylated through an ATP driven nucleoside diphosphate kinase resulting in an ADP and a dCTP. The dCTP interacts with a water molecule and a hydrogen ion through a dCTP deaminase resulting in a release of an ammonium molecule and a Deoxyuridine triphosphate. 6.-Uridine 5-diphosphate is phosphorylated by an ATP-driven nucleoside diphosphate kinase resulting in an ADP and an Uridinetriphosphate The uridine triphosphate interacts with a L-glutamine and a water molecule through an ATP driven CTP synthase resulting in an ADP, a phosphate, a hydrogen ion, an L-glutamic acid and a cytidine triphosphate. The cytidine triphosphate then interacts spontaneously with a water molecule resulting in the release of a phosphate, a hydrogen ion and a CDP. The CDP interacts with a reduced thioredoxin through a ribonucleoside diphosphate reductase 1 resulting in a release of a water molecule, an oxidized thioredoxin and a dCDP. The dCDP is then phosphorylated through an ATP driven nucleoside diphosphate kinase resulting in an ADP and a dCTP. The dCTP interacts with a water molecule and a hydrogen ion through a dCTP deaminase resulting in a release of an ammonium molecule and a Deoxyuridine triphosphate. The deoxyuridine triphosphate then interacts with a water molecule through a nucleoside triphosphate pyrophosphohydrolase resulting in a release of a hydrogen ion, a phosphate and a dUMP. The dUMP then interacts with a methenyltetrahydrofolate through a thymidylate synthase resulting in a dihydrofolic acid and a 5-thymidylic acid. Then 5-thymidylic acid is then phosphorylated through a nucleoside diphosphate kinase resulting in the release of an ADP and thymidine 5'-triphosphate.

Pathway: Pyrimidine Metabolism (SMP0448179)